One subsystem of Path2Models BMID000000140583, a genome-scale metabolic model of Burkholderia mallei (strain SAVP1): 20 reactions and 33 genes.
The model assigns no subsystems; reactions are grouped by the KEGG pathway of their KEGG reaction, so a group may be only a fragment of its pathway. Arrows are two-way because the pipeline did not curate directions.

1. (S)-3-Hydroxybutanoyl-CoA hydro-lyase, EC 4.2.1.-, 4.2.1.116, 4.2.1.17, 4.2.1.55
   H2O + crotonoyl-CoA(4-) <=> (S)-3-hydroxybutanoyl-CoA(4-)  (intracellular)
   Genes: BMASAVP1_0632 or BMASAVP1_A0244 or BMASAVP1_A3485 or MetaCyc_GHFL_4817_MONOMER or MetaCyc_GHFL_211_MONOMER or MetaCyc_GHFL_1929_MONOMER

2. R07833, EC 2.3.1.-
   CoA + 3-hydroxy-5- oxohexanoyl-CoA <=> acetyl-CoA(4-) + (S)-3-hydroxybutanoyl-CoA(4-)  (intracellular)
   Genes: BMASAVP1_0635 or BMASAVP1_A0103 or BMASAVP1_A1920

3. 4-Nitrophenyl phosphate phosphohydrolase, EC 3.1.3.1, 3.1.3.2, 3.1.3.41
   H2O + 4-nitrophenyl phosphate <=> H(+) + 4-nitrophenolate + phosphate  (intracellular)
   Genes: BMASAVP1_A3073 or BMASAVP1_A3074 or BMASAVP1_A1411

4. R07697, EC 1.14.-.-
   boric acid + phenol <=> phenylboronic acid + dioxygen  (intracellular)
   Genes: BMASAVP1_1176

5. R06851, EC 1.14.13.-
   H2O + NADP(+) + benzene-1,2,4-triol <=> H(+) + hydroquinone + dioxygen + NADPH  (intracellular)
   Genes: BMASAVP1_1023 or BMASAVP1_1683 or BMASAVP1_A0653

6. R05265, EC 1.14.-.-
   3 H(+) + 2-hydroxy-4-nitrophenolate + dioxygen <=> nitrite + H2O + benzene-1,2,4-triol  (intracellular)
   Genes: BMASAVP1_1176

7. nitrobenzene 1,2-dioxygenase, EC 1.14.-.-
   H(+) + dioxygen + nitrobenzene <=> nitrite + catechol  (intracellular)
   Genes: BMASAVP1_1176

8. Anthranilate,NADH:oxygen oxidoreductase (1,2-hydroxylating, deaminating, decarboxylating), EC 1.14.12.1
   3 H(+) + NADH(2-) + anthranilate + dioxygen <=> CO(2) + NH4(+) + catechol + NAD(+)  (intracellular)
   Genes: BMASAVP1_0309 or BMASAVP1_0321 or BMASAVP1_1378 or BMASAVP1_1379 or BMASAVP1_1380 or BMASAVP1_1381

9. Anthranilate,NADPH:oxygen oxidoreductase (1,2-hydroxylating, deaminating, decarboxylating), EC 1.14.12.1
   3 H(+) + anthranilate + dioxygen + NADPH <=> CO(2) + NH4(+) + catechol + NADP(+)  (intracellular)
   Genes: BMASAVP1_0309 or BMASAVP1_0321 or BMASAVP1_1378 or BMASAVP1_1379 or BMASAVP1_1380 or BMASAVP1_1381

10. aniline dioxygenase, EC 1.14.-.-
   dioxygen + aniline <=> NH4(+) + catechol  (intracellular)
   Genes: BMASAVP1_1176

11. Nitrile aminohydrolase, EC 3.5.5.1, 3.5.5.5, 3.5.5.7
   2 H2O + benzonitrile <=> NH4(+) + benzoate  (intracellular)
   Genes: BMASAVP1_A0489

12. Benzaldehyde:NAD+ oxidoreductase, EC 1.17.1.4, 1.2.1.21, 1.2.1.24, 1.2.1.28, 1.2.1.29, 1.2.1.3, 1.2.1.36, 1.2.1.39, 1.2.1.5, 1.2.1.64, 1.5.1.12
   H2O + benzaldehyde + NAD(+) <=> 2 H(+) + NADH(2-) + benzoate  (intracellular)
   Genes: BMASAVP1_A0646

13. Benzoyl phosphate phosphohydrolase, EC 3.6.1.7
   H2O + Benzoyl phosphate <=> 2 H(+) + benzoate + phosphate  (intracellular)
   Genes: BMASAVP1_0974

14. Acylamide aminohydrolase, EC 3.5.1.13, 3.5.1.4, 3.5.5.1
   H2O + benzamide <=> NH4(+) + benzoate  (intracellular)
   Genes: BMASAVP1_0302 or BMASAVP1_1087 or BMASAVP1_A1098 or BMASAVP1_A2603

15. benzaldehyde:NADP+ oxidoreductase, EC 1.2.1.28, 1.2.1.5, 1.2.1.7
   H2O + benzaldehyde + NADP(+) <=> 2 H(+) + benzoate + NADPH  (intracellular)
   Genes: BMASAVP1_A0646

16. 4-hydroxybenzaldehyde:NAD+ oxidoreductase, EC 1.17.1.4, 1.2.1.28, 1.2.1.64, 1.2.1.67
   H2O + 4-hydroxybenzaldehyde + NAD(+) <=> 2 H(+) + NADH(2-) + 4-hydroxybenzoate  (intracellular)
   Genes: BMASAVP1_A0646

17. 4-Hydroxybenzaldehyde:NADP+ oxidoreductase, EC 1.2.1.-, 1.2.1.64, 1.2.1.7
   H2O + NADP(+) + 4-hydroxybenzaldehyde <=> 2 H(+) + 4-hydroxybenzoate + NADPH  (intracellular)
   Genes: BMASAVP1_A0646

18. benzoylformate carboxy-lyase (benzaldehyde-forming), EC 4.1.1.7
   H(+) + phenylglyoxylate <=> CO(2) + benzaldehyde  (intracellular)
   Genes: BMASAVP1_A0645 or MetaCyc_GHFL_646_MONOMER

19. 4-Hydroxybenzoylformate carboxy-lyase, EC 4.1.1.7
   H(+) + 4-hydroxyphenylglyoxylate <=> CO(2) + 4-hydroxybenzaldehyde  (intracellular)
   Genes: BMASAVP1_A0645 or MetaCyc_GHFL_646_MONOMER

20. R05420, EC 3.1.1.-, 3.1.1.92
   H2O + 4-sulfomuconolactone <=> H(+) + maleylacetate + HSO(3)(-)  (intracellular)
   Genes: BMASAVP1_1050 or BMASAVP1_1480

Subsystem: Aminobenzoate degradation